# Cardiolipin Biosynthesis CL(18:1(9Z)/22:5(4Z,7Z,10Z,13Z,16Z)/18:1(9Z)/18:2(9Z,12Z)) (SMP0215972, PW217665)

Organism: Homo sapiens
Category: Metabolic

## Description
Cardiolipin (CL) is an important component of the inner mitochondrial membrane where it constitutes about 20% of the total lipid composition. It is essential for the optimal function of numerous enzymes that are involved in mitochondrial energy metabolism (Wikipedia). Cardiolipin biosynthesis occurs mainly in the mitochondria, but there also exists an alternative synthesis route for CDP-diacylglycerol that takes place in the endoplasmic reticulum. This second route may supplement this pathway. All membrane-localized enzymes are coloured dark green in the image. First, dihydroxyacetone phosphate (or glycerone phosphate) from glycolysis is used by the cytosolic enzyme glycerol-3-phosphate dehydrogenase [NAD(+)] to synthesize sn-glycerol 3-phosphate. Second, the mitochondrial outer membrane enzyme glycerol-3-phosphate acyltransferase esterifies an acyl-group to the sn-1 position of sn-glycerol 3-phosphate to form 1-acyl-sn-glycerol 3-phosphate (lysophosphatidic acid or LPA). Third, the enzyme 1-acyl-sn-glycerol-3-phosphate acyltransferase converts LPA into phosphatidic acid (PA or 1,2-diacyl-sn-glycerol 3-phosphate) by esterifying an acyl-group to the sn-2 position of the glycerol backbone. PA is then transferred to the inner mitochondrial membrane to continue cardiolipin synthesis. Fourth, magnesium-dependent phosphatidate cytidylyltransferase catalyzes the conversion of PA into CDP-diacylglycerol. Fifth, CDP-diacylglycerol--glycerol-3-phosphate 3-phosphatidyltransferase synthesizes phosphatidylglycerophosphate (PGP). Sixth, phosphatidylglycerophosphatase and protein-tyrosine phosphatase dephosphorylates PGP to form phosphatidylglycerol (PG). Last, cardiolipin synthase catalyzes the synthesis of cardiolipin by transferring a phosphatidyl group from a second CDP-diacylglycerol to PG. It requires a divalent metal cation cofactor.

## Proteins
Glycerol-3-phosphate dehydrogenase [NAD(+)], cytoplasmic (GPD1, P21695); 1-Acyl-sn-glycerol-3-phosphate acyltransferase epsilon (AGPAT5, Q9NUQ2); Phosphatidate cytidylyltransferase 2 (CDS2, O95674); CDP-diacylglycerol--glycerol-3-phosphate 3-phosphatidyltransferase, mitochondrial (PGS1, Q32NB8); Phosphatidylglycerophosphatase and protein-tyrosine phosphatase 1 (PTPMT1, Q8WUK0); Cardiolipin synthase (CRLS1, Q9UJA2); Glycerol-3-phosphate acyltransferase

## Genes in the diagram
GPAM

## Metabolites
CDP-DG(18:1(9Z)/18:2(9Z,12Z)); CDP-DG(18:1(9Z)/22:5(4Z,7Z,10Z,13Z,16Z)); Coenzyme A; Cytidine monophosphate; Cytidine triphosphate; Dihydroxyacetone phosphate; Glycerol 3-phosphate; Hydrogen Ion; LysoPA(18:1(9Z)/0:0); NAD; NADH; Oleoyl-CoA; Osbondoyl-CoA; PA(18:1(9Z)/22:5(4Z,7Z,10Z,13Z,16Z)); PG(16:0/16:0); PGP(18:1(9Z)/22:5(4Z,7Z,10Z,13Z,16Z)); Phosphate; Pyrophosphate; Water

## Reactions among these elements
1. Dihydroxyacetone phosphate + NADH => Glycerol 3-phosphate + NAD; catalyst: Glycerol-3-phosphate dehydrogenase [NAD(+)], cytoplasmic (GPD1)
2. Oleoyl-CoA + Glycerol 3-phosphate => Coenzyme A + LysoPA(18:1(9Z)/0:0); catalyst: Glycerol-3-phosphate acyltransferase (GPAM), glycerol-3-phosphate acyltransferase
3. LysoPA(18:1(9Z)/0:0) + Osbondoyl-CoA => PA(18:1(9Z)/22:5(4Z,7Z,10Z,13Z,16Z)) + Coenzyme A; catalyst: 1-Acyl-sn-glycerol-3-phosphate acyltransferase epsilon (AGPAT5)
4. Cytidine triphosphate + PA(18:1(9Z)/22:5(4Z,7Z,10Z,13Z,16Z)) => Pyrophosphate + CDP-DG(18:1(9Z)/22:5(4Z,7Z,10Z,13Z,16Z)); catalyst: Phosphatidate cytidylyltransferase 2 (CDS2)
5. CDP-DG(18:1(9Z)/22:5(4Z,7Z,10Z,13Z,16Z)) + Glycerol 3-phosphate => PGP(18:1(9Z)/22:5(4Z,7Z,10Z,13Z,16Z)) + Cytidine monophosphate; catalyst: CDP-diacylglycerol--glycerol-3-phosphate 3-phosphatidyltransferase, mitochondrial (PGS1)

## References
PMID 16678169, PMID 21173190, PMID 22409430, PMID 18238778, PMID 16460752, PMID 24549054, PMID 7772607, PMID 14702039, PMID 17974005